Path2Models BMID000000140245: Reactions with no subsystem (part 6 of 9)
Organism: Mycobacterium rhodesiae (strain NBB3)
943 reactions and 1092 genes.

reaction | equation | compartment | EC | gene rule | PMID
RXN66-484 | pristanate + CoA + ATP <-> pristanoyl-CoA + diphosphate(3-) + AMP | intracellular | - | MetaCyc_GI37_104_MONOMER or MetaCyc_GI37_145_MONOMER or MetaCyc_GI37_265_MONOMER or MetaCyc_GI37_268_MONOMER or MetaCyc_GI37_808_MONOMER or MetaCyc_GI37_940_MONOMER or MetaCyc_GI37_995_MONOMER or MetaCyc_GI37_1028_MONOMER or MetaCyc_GI37_1032_MONOMER or MetaCyc_GI37_1046_MONOMER or MetaCyc_GI37_1052_MONOMER or MetaCyc_GI37_1155_MONOMER or MetaCyc_GI37_1323_MONOMER or MetaCyc_GI37_1391_MONOMER or MetaCyc_GI37_1432_MONOMER or MetaCyc_GI37_1494_MONOMER or MetaCyc_GI37_1525_MONOMER or MetaCyc_GI37_1587_MONOMER or MetaCyc_GI37_1941_MONOMER or MetaCyc_GI37_2261_MONOMER or MetaCyc_GI37_2315_MONOMER or MetaCyc_GI37_2326_MONOMER or MetaCyc_GI37_2386_MONOMER or MetaCyc_GI37_2612_MONOMER or MetaCyc_GI37_2668_MONOMER or MetaCyc_GI37_2701_MONOMER or MetaCyc_GI37_2703_MONOMER or MetaCyc_GI37_2941_MONOMER or MetaCyc_GI37_3012_MONOMER or MetaCyc_GI37_3015_MONOMER or MetaCyc_GI37_3026_MONOMER or MetaCyc_GI37_3394_MONOMER or MetaCyc_GI37_3431_MONOMER or MetaCyc_GI37_3659_MONOMER or MetaCyc_GI37_3669_MONOMER or MetaCyc_GI37_3885_MONOMER or MetaCyc_GI37_3892_MONOMER or MetaCyc_GI37_3934_MONOMER or MetaCyc_GI37_4045_MONOMER or MetaCyc_GI37_4047_MONOMER or MetaCyc_GI37_4162_MONOMER or MetaCyc_GI37_4243_MONOMER or MetaCyc_GI37_4725_MONOMER or MetaCyc_GI37_4739_MONOMER or MetaCyc_GI37_4751_MONOMER or MetaCyc_GI37_4957_MONOMER or MetaCyc_GI37_4979_MONOMER or MetaCyc_GI37_5147_MONOMER or MetaCyc_GI37_5163_MONOMER or MetaCyc_GI37_5784_MONOMER or MetaCyc_GI37_5935_MONOMER or MetaCyc_GI37_6039_MONOMER or MetaCyc_GI37_6055_MONOMER or MetaCyc_GI37_6068_MONOMER or MetaCyc_GI37_6069_MONOMER or MetaCyc_GI37_6070_MONOMER or MetaCyc_GI37_6146_MONOMER or MetaCyc_GI37_6160_MONOMER or MetaCyc_GI37_6177_MONOMER or MetaCyc_GI37_6185_MONOMER or MetaCyc_GI37_6200_MONOMER or MetaCyc_GI37_6224_MONOMER | -
RXN66-480 | phytenate: C20H37O2 + ATP + CoA <-> phytenoyl-CoA: C41H68N7O17P3S + AMP + diphosphate(3-) | intracellular | - | MetaCyc_GI37_104_MONOMER or MetaCyc_GI37_145_MONOMER or MetaCyc_GI37_265_MONOMER or MetaCyc_GI37_268_MONOMER or MetaCyc_GI37_808_MONOMER or MetaCyc_GI37_940_MONOMER or MetaCyc_GI37_995_MONOMER or MetaCyc_GI37_1028_MONOMER or MetaCyc_GI37_1032_MONOMER or MetaCyc_GI37_1046_MONOMER or MetaCyc_GI37_1052_MONOMER or MetaCyc_GI37_1155_MONOMER or MetaCyc_GI37_1323_MONOMER or MetaCyc_GI37_1391_MONOMER or MetaCyc_GI37_1432_MONOMER or MetaCyc_GI37_1494_MONOMER or MetaCyc_GI37_1525_MONOMER or MetaCyc_GI37_1587_MONOMER or MetaCyc_GI37_1941_MONOMER or MetaCyc_GI37_2261_MONOMER or MetaCyc_GI37_2315_MONOMER or MetaCyc_GI37_2326_MONOMER or MetaCyc_GI37_2386_MONOMER or MetaCyc_GI37_2612_MONOMER or MetaCyc_GI37_2668_MONOMER or MetaCyc_GI37_2701_MONOMER or MetaCyc_GI37_2703_MONOMER or MetaCyc_GI37_2941_MONOMER or MetaCyc_GI37_3012_MONOMER or MetaCyc_GI37_3015_MONOMER or MetaCyc_GI37_3026_MONOMER or MetaCyc_GI37_3394_MONOMER or MetaCyc_GI37_3431_MONOMER or MetaCyc_GI37_3659_MONOMER or MetaCyc_GI37_3669_MONOMER or MetaCyc_GI37_3885_MONOMER or MetaCyc_GI37_3892_MONOMER or MetaCyc_GI37_3934_MONOMER or MetaCyc_GI37_4045_MONOMER or MetaCyc_GI37_4047_MONOMER or MetaCyc_GI37_4162_MONOMER or MetaCyc_GI37_4243_MONOMER or MetaCyc_GI37_4725_MONOMER or MetaCyc_GI37_4739_MONOMER or MetaCyc_GI37_4751_MONOMER or MetaCyc_GI37_4957_MONOMER or MetaCyc_GI37_4979_MONOMER or MetaCyc_GI37_5147_MONOMER or MetaCyc_GI37_5163_MONOMER or MetaCyc_GI37_5784_MONOMER or MetaCyc_GI37_5935_MONOMER or MetaCyc_GI37_6039_MONOMER or MetaCyc_GI37_6055_MONOMER or MetaCyc_GI37_6068_MONOMER or MetaCyc_GI37_6069_MONOMER or MetaCyc_GI37_6070_MONOMER or MetaCyc_GI37_6146_MONOMER or MetaCyc_GI37_6160_MONOMER or MetaCyc_GI37_6177_MONOMER or MetaCyc_GI37_6185_MONOMER or MetaCyc_GI37_6200_MONOMER or MetaCyc_GI37_6224_MONOMER | -
MNXR1994_i | caprate + CoA + ATP <-> diphosphate(3-) + AMP + decanoyl-CoA | intracellular | 6.2.1.3 | MetaCyc_GI37_104_MONOMER or MetaCyc_GI37_145_MONOMER or MetaCyc_GI37_265_MONOMER or MetaCyc_GI37_268_MONOMER or MetaCyc_GI37_808_MONOMER or MetaCyc_GI37_940_MONOMER or MetaCyc_GI37_995_MONOMER or MetaCyc_GI37_1028_MONOMER or MetaCyc_GI37_1032_MONOMER or MetaCyc_GI37_1046_MONOMER or MetaCyc_GI37_1052_MONOMER or MetaCyc_GI37_1155_MONOMER or MetaCyc_GI37_1323_MONOMER or MetaCyc_GI37_1391_MONOMER or MetaCyc_GI37_1432_MONOMER or MetaCyc_GI37_1494_MONOMER or MetaCyc_GI37_1525_MONOMER or MetaCyc_GI37_1587_MONOMER or MetaCyc_GI37_1941_MONOMER or MetaCyc_GI37_2261_MONOMER or MetaCyc_GI37_2315_MONOMER or MetaCyc_GI37_2326_MONOMER or MetaCyc_GI37_2386_MONOMER or MetaCyc_GI37_2612_MONOMER or MetaCyc_GI37_2668_MONOMER or MetaCyc_GI37_2701_MONOMER or MetaCyc_GI37_2703_MONOMER or MetaCyc_GI37_2941_MONOMER or MetaCyc_GI37_3012_MONOMER or MetaCyc_GI37_3015_MONOMER or MetaCyc_GI37_3026_MONOMER or MetaCyc_GI37_3394_MONOMER or MetaCyc_GI37_3431_MONOMER or MetaCyc_GI37_3659_MONOMER or MetaCyc_GI37_3669_MONOMER or MetaCyc_GI37_3885_MONOMER or MetaCyc_GI37_3892_MONOMER or MetaCyc_GI37_3934_MONOMER or MetaCyc_GI37_4045_MONOMER or MetaCyc_GI37_4047_MONOMER or MetaCyc_GI37_4162_MONOMER or MetaCyc_GI37_4243_MONOMER or MetaCyc_GI37_4725_MONOMER or MetaCyc_GI37_4739_MONOMER or MetaCyc_GI37_4751_MONOMER or MetaCyc_GI37_4957_MONOMER or MetaCyc_GI37_4979_MONOMER or MetaCyc_GI37_5147_MONOMER or MetaCyc_GI37_5163_MONOMER or MetaCyc_GI37_5784_MONOMER or MetaCyc_GI37_5935_MONOMER or MetaCyc_GI37_6039_MONOMER or MetaCyc_GI37_6055_MONOMER or MetaCyc_GI37_6068_MONOMER or MetaCyc_GI37_6069_MONOMER or MetaCyc_GI37_6070_MONOMER or MetaCyc_GI37_6146_MONOMER or MetaCyc_GI37_6160_MONOMER or MetaCyc_GI37_6177_MONOMER or MetaCyc_GI37_6185_MONOMER or MetaCyc_GI37_6200_MONOMER or MetaCyc_GI37_6224_MONOMER | -
MNXR2010_i | diphosphate(3-) + AMP + oleoyl-CoA(4-) <-> CoA + ATP + oleate | intracellular | 6.2.1.3 | MetaCyc_GI37_104_MONOMER or MetaCyc_GI37_145_MONOMER or MetaCyc_GI37_265_MONOMER or MetaCyc_GI37_268_MONOMER or MetaCyc_GI37_808_MONOMER or MetaCyc_GI37_940_MONOMER or MetaCyc_GI37_995_MONOMER or MetaCyc_GI37_1028_MONOMER or MetaCyc_GI37_1032_MONOMER or MetaCyc_GI37_1046_MONOMER or MetaCyc_GI37_1052_MONOMER or MetaCyc_GI37_1155_MONOMER or MetaCyc_GI37_1323_MONOMER or MetaCyc_GI37_1391_MONOMER or MetaCyc_GI37_1432_MONOMER or MetaCyc_GI37_1494_MONOMER or MetaCyc_GI37_1525_MONOMER or MetaCyc_GI37_1587_MONOMER or MetaCyc_GI37_1941_MONOMER or MetaCyc_GI37_2261_MONOMER or MetaCyc_GI37_2315_MONOMER or MetaCyc_GI37_2326_MONOMER or MetaCyc_GI37_2386_MONOMER or MetaCyc_GI37_2612_MONOMER or MetaCyc_GI37_2668_MONOMER or MetaCyc_GI37_2701_MONOMER or MetaCyc_GI37_2703_MONOMER or MetaCyc_GI37_2941_MONOMER or MetaCyc_GI37_3012_MONOMER or MetaCyc_GI37_3015_MONOMER or MetaCyc_GI37_3026_MONOMER or MetaCyc_GI37_3394_MONOMER or MetaCyc_GI37_3431_MONOMER or MetaCyc_GI37_3659_MONOMER or MetaCyc_GI37_3669_MONOMER or MetaCyc_GI37_3885_MONOMER or MetaCyc_GI37_3892_MONOMER or MetaCyc_GI37_3934_MONOMER or MetaCyc_GI37_4045_MONOMER or MetaCyc_GI37_4047_MONOMER or MetaCyc_GI37_4162_MONOMER or MetaCyc_GI37_4243_MONOMER or MetaCyc_GI37_4725_MONOMER or MetaCyc_GI37_4739_MONOMER or MetaCyc_GI37_4751_MONOMER or MetaCyc_GI37_4957_MONOMER or MetaCyc_GI37_4979_MONOMER or MetaCyc_GI37_5147_MONOMER or MetaCyc_GI37_5163_MONOMER or MetaCyc_GI37_5784_MONOMER or MetaCyc_GI37_5935_MONOMER or MetaCyc_GI37_6039_MONOMER or MetaCyc_GI37_6055_MONOMER or MetaCyc_GI37_6068_MONOMER or MetaCyc_GI37_6069_MONOMER or MetaCyc_GI37_6070_MONOMER or MetaCyc_GI37_6146_MONOMER or MetaCyc_GI37_6160_MONOMER or MetaCyc_GI37_6177_MONOMER or MetaCyc_GI37_6185_MONOMER or MetaCyc_GI37_6200_MONOMER or MetaCyc_GI37_6224_MONOMER | -
MNXR22988_i | diphosphate(3-) + AMP + acyl-CoA <-> CoA + ATP + oleate | intracellular | 6.2.1.3 | MetaCyc_GI37_104_MONOMER or MetaCyc_GI37_145_MONOMER or MetaCyc_GI37_265_MONOMER or MetaCyc_GI37_268_MONOMER or MetaCyc_GI37_808_MONOMER or MetaCyc_GI37_940_MONOMER or MetaCyc_GI37_995_MONOMER or MetaCyc_GI37_1028_MONOMER or MetaCyc_GI37_1032_MONOMER or MetaCyc_GI37_1046_MONOMER or MetaCyc_GI37_1052_MONOMER or MetaCyc_GI37_1155_MONOMER or MetaCyc_GI37_1323_MONOMER or MetaCyc_GI37_1391_MONOMER or MetaCyc_GI37_1432_MONOMER or MetaCyc_GI37_1494_MONOMER or MetaCyc_GI37_1525_MONOMER or MetaCyc_GI37_1587_MONOMER or MetaCyc_GI37_1941_MONOMER or MetaCyc_GI37_2261_MONOMER or MetaCyc_GI37_2315_MONOMER or MetaCyc_GI37_2326_MONOMER or MetaCyc_GI37_2386_MONOMER or MetaCyc_GI37_2612_MONOMER or MetaCyc_GI37_2668_MONOMER or MetaCyc_GI37_2701_MONOMER or MetaCyc_GI37_2703_MONOMER or MetaCyc_GI37_2941_MONOMER or MetaCyc_GI37_3012_MONOMER or MetaCyc_GI37_3015_MONOMER or MetaCyc_GI37_3026_MONOMER or MetaCyc_GI37_3394_MONOMER or MetaCyc_GI37_3431_MONOMER or MetaCyc_GI37_3659_MONOMER or MetaCyc_GI37_3669_MONOMER or MetaCyc_GI37_3885_MONOMER or MetaCyc_GI37_3892_MONOMER or MetaCyc_GI37_3934_MONOMER or MetaCyc_GI37_4045_MONOMER or MetaCyc_GI37_4047_MONOMER or MetaCyc_GI37_4162_MONOMER or MetaCyc_GI37_4243_MONOMER or MetaCyc_GI37_4725_MONOMER or MetaCyc_GI37_4739_MONOMER or MetaCyc_GI37_4751_MONOMER or MetaCyc_GI37_4957_MONOMER or MetaCyc_GI37_4979_MONOMER or MetaCyc_GI37_5147_MONOMER or MetaCyc_GI37_5163_MONOMER or MetaCyc_GI37_5784_MONOMER or MetaCyc_GI37_5935_MONOMER or MetaCyc_GI37_6039_MONOMER or MetaCyc_GI37_6055_MONOMER or MetaCyc_GI37_6068_MONOMER or MetaCyc_GI37_6069_MONOMER or MetaCyc_GI37_6070_MONOMER or MetaCyc_GI37_6146_MONOMER or MetaCyc_GI37_6160_MONOMER or MetaCyc_GI37_6177_MONOMER or MetaCyc_GI37_6185_MONOMER or MetaCyc_GI37_6200_MONOMER or MetaCyc_GI37_6224_MONOMER | -
MNXR22237_i | H2O + an all-trans-retinyl ester <-> oleate + all-trans-retinol | intracellular | 3.1.1.1 | MetaCyc_GI37_698_MONOMER or MetaCyc_GI37_4789_MONOMER or MetaCyc_GI37_4967_MONOMER or MetaCyc_GI37_5046_MONOMER or MetaCyc_GI37_5421_MONOMER or MetaCyc_GI37_5954_MONOMER | -
MNXR62726_i | diphosphate(3-) + AMP + eicosapentaenoyl-CoA <-> CoA + all-cis-5,8,11,14,17-icosapentaenoate + ATP | intracellular | 6.2.1.3 | MetaCyc_GI37_104_MONOMER or MetaCyc_GI37_145_MONOMER or MetaCyc_GI37_265_MONOMER or MetaCyc_GI37_268_MONOMER or MetaCyc_GI37_808_MONOMER or MetaCyc_GI37_940_MONOMER or MetaCyc_GI37_995_MONOMER or MetaCyc_GI37_1028_MONOMER or MetaCyc_GI37_1032_MONOMER or MetaCyc_GI37_1046_MONOMER or MetaCyc_GI37_1052_MONOMER or MetaCyc_GI37_1155_MONOMER or MetaCyc_GI37_1323_MONOMER or MetaCyc_GI37_1391_MONOMER or MetaCyc_GI37_1432_MONOMER or MetaCyc_GI37_1494_MONOMER or MetaCyc_GI37_1525_MONOMER or MetaCyc_GI37_1587_MONOMER or MetaCyc_GI37_1941_MONOMER or MetaCyc_GI37_2261_MONOMER or MetaCyc_GI37_2315_MONOMER or MetaCyc_GI37_2326_MONOMER or MetaCyc_GI37_2386_MONOMER or MetaCyc_GI37_2612_MONOMER or MetaCyc_GI37_2668_MONOMER or MetaCyc_GI37_2701_MONOMER or MetaCyc_GI37_2703_MONOMER or MetaCyc_GI37_2941_MONOMER or MetaCyc_GI37_3012_MONOMER or MetaCyc_GI37_3015_MONOMER or MetaCyc_GI37_3026_MONOMER or MetaCyc_GI37_3394_MONOMER or MetaCyc_GI37_3431_MONOMER or MetaCyc_GI37_3659_MONOMER or MetaCyc_GI37_3669_MONOMER or MetaCyc_GI37_3885_MONOMER or MetaCyc_GI37_3892_MONOMER or MetaCyc_GI37_3934_MONOMER or MetaCyc_GI37_4045_MONOMER or MetaCyc_GI37_4047_MONOMER or MetaCyc_GI37_4162_MONOMER or MetaCyc_GI37_4243_MONOMER or MetaCyc_GI37_4725_MONOMER or MetaCyc_GI37_4739_MONOMER or MetaCyc_GI37_4751_MONOMER or MetaCyc_GI37_4957_MONOMER or MetaCyc_GI37_4979_MONOMER or MetaCyc_GI37_5147_MONOMER or MetaCyc_GI37_5163_MONOMER or MetaCyc_GI37_5784_MONOMER or MetaCyc_GI37_5935_MONOMER or MetaCyc_GI37_6039_MONOMER or MetaCyc_GI37_6055_MONOMER or MetaCyc_GI37_6068_MONOMER or MetaCyc_GI37_6069_MONOMER or MetaCyc_GI37_6070_MONOMER or MetaCyc_GI37_6146_MONOMER or MetaCyc_GI37_6160_MONOMER or MetaCyc_GI37_6177_MONOMER or MetaCyc_GI37_6185_MONOMER or MetaCyc_GI37_6200_MONOMER or MetaCyc_GI37_6224_MONOMER | -
MNXR62670_i | 2 H(+) + 3-oxocholest-4-en-26-oate + CoA + ATP <-> diphosphate(3-) + AMP + 3-oxocholest-4-en-26-oyl-CoA | intracellular | 6.2.1.3 | MetaCyc_GI37_104_MONOMER or MetaCyc_GI37_145_MONOMER or MetaCyc_GI37_265_MONOMER or MetaCyc_GI37_268_MONOMER or MetaCyc_GI37_808_MONOMER or MetaCyc_GI37_940_MONOMER or MetaCyc_GI37_995_MONOMER or MetaCyc_GI37_1028_MONOMER or MetaCyc_GI37_1032_MONOMER or MetaCyc_GI37_1046_MONOMER or MetaCyc_GI37_1052_MONOMER or MetaCyc_GI37_1155_MONOMER or MetaCyc_GI37_1323_MONOMER or MetaCyc_GI37_1391_MONOMER or MetaCyc_GI37_1432_MONOMER or MetaCyc_GI37_1494_MONOMER or MetaCyc_GI37_1525_MONOMER or MetaCyc_GI37_1587_MONOMER or MetaCyc_GI37_1941_MONOMER or MetaCyc_GI37_2261_MONOMER or MetaCyc_GI37_2315_MONOMER or MetaCyc_GI37_2326_MONOMER or MetaCyc_GI37_2386_MONOMER or MetaCyc_GI37_2612_MONOMER or MetaCyc_GI37_2668_MONOMER or MetaCyc_GI37_2701_MONOMER or MetaCyc_GI37_2703_MONOMER or MetaCyc_GI37_2941_MONOMER or MetaCyc_GI37_3012_MONOMER or MetaCyc_GI37_3015_MONOMER or MetaCyc_GI37_3026_MONOMER or MetaCyc_GI37_3394_MONOMER or MetaCyc_GI37_3431_MONOMER or MetaCyc_GI37_3659_MONOMER or MetaCyc_GI37_3669_MONOMER or MetaCyc_GI37_3885_MONOMER or MetaCyc_GI37_3892_MONOMER or MetaCyc_GI37_3934_MONOMER or MetaCyc_GI37_4045_MONOMER or MetaCyc_GI37_4047_MONOMER or MetaCyc_GI37_4162_MONOMER or MetaCyc_GI37_4243_MONOMER or MetaCyc_GI37_4725_MONOMER or MetaCyc_GI37_4739_MONOMER or MetaCyc_GI37_4751_MONOMER or MetaCyc_GI37_4957_MONOMER or MetaCyc_GI37_4979_MONOMER or MetaCyc_GI37_5147_MONOMER or MetaCyc_GI37_5163_MONOMER or MetaCyc_GI37_5784_MONOMER or MetaCyc_GI37_5935_MONOMER or MetaCyc_GI37_6039_MONOMER or MetaCyc_GI37_6055_MONOMER or MetaCyc_GI37_6068_MONOMER or MetaCyc_GI37_6069_MONOMER or MetaCyc_GI37_6070_MONOMER or MetaCyc_GI37_6146_MONOMER or MetaCyc_GI37_6160_MONOMER or MetaCyc_GI37_6177_MONOMER or MetaCyc_GI37_6185_MONOMER or MetaCyc_GI37_6200_MONOMER or MetaCyc_GI37_6224_MONOMER | -
MNXR55347_i | diphosphate(3-) + AMP + α-linolenoyl-CoA <-> CoA + ATP + alpha-linolenate | intracellular | 6.2.1.3 | MetaCyc_GI37_104_MONOMER or MetaCyc_GI37_145_MONOMER or MetaCyc_GI37_265_MONOMER or MetaCyc_GI37_268_MONOMER or MetaCyc_GI37_808_MONOMER or MetaCyc_GI37_940_MONOMER or MetaCyc_GI37_995_MONOMER or MetaCyc_GI37_1028_MONOMER or MetaCyc_GI37_1032_MONOMER or MetaCyc_GI37_1046_MONOMER or MetaCyc_GI37_1052_MONOMER or MetaCyc_GI37_1155_MONOMER or MetaCyc_GI37_1323_MONOMER or MetaCyc_GI37_1391_MONOMER or MetaCyc_GI37_1432_MONOMER or MetaCyc_GI37_1494_MONOMER or MetaCyc_GI37_1525_MONOMER or MetaCyc_GI37_1587_MONOMER or MetaCyc_GI37_1941_MONOMER or MetaCyc_GI37_2261_MONOMER or MetaCyc_GI37_2315_MONOMER or MetaCyc_GI37_2326_MONOMER or MetaCyc_GI37_2386_MONOMER or MetaCyc_GI37_2612_MONOMER or MetaCyc_GI37_2668_MONOMER or MetaCyc_GI37_2701_MONOMER or MetaCyc_GI37_2703_MONOMER or MetaCyc_GI37_2941_MONOMER or MetaCyc_GI37_3012_MONOMER or MetaCyc_GI37_3015_MONOMER or MetaCyc_GI37_3026_MONOMER or MetaCyc_GI37_3394_MONOMER or MetaCyc_GI37_3431_MONOMER or MetaCyc_GI37_3659_MONOMER or MetaCyc_GI37_3669_MONOMER or MetaCyc_GI37_3885_MONOMER or MetaCyc_GI37_3892_MONOMER or MetaCyc_GI37_3934_MONOMER or MetaCyc_GI37_4045_MONOMER or MetaCyc_GI37_4047_MONOMER or MetaCyc_GI37_4162_MONOMER or MetaCyc_GI37_4243_MONOMER or MetaCyc_GI37_4725_MONOMER or MetaCyc_GI37_4739_MONOMER or MetaCyc_GI37_4751_MONOMER or MetaCyc_GI37_4957_MONOMER or MetaCyc_GI37_4979_MONOMER or MetaCyc_GI37_5147_MONOMER or MetaCyc_GI37_5163_MONOMER or MetaCyc_GI37_5784_MONOMER or MetaCyc_GI37_5935_MONOMER or MetaCyc_GI37_6039_MONOMER or MetaCyc_GI37_6055_MONOMER or MetaCyc_GI37_6068_MONOMER or MetaCyc_GI37_6069_MONOMER or MetaCyc_GI37_6070_MONOMER or MetaCyc_GI37_6146_MONOMER or MetaCyc_GI37_6160_MONOMER or MetaCyc_GI37_6177_MONOMER or MetaCyc_GI37_6185_MONOMER or MetaCyc_GI37_6200_MONOMER or MetaCyc_GI37_6224_MONOMER | -
MNXR22341_i | diphosphate(3-) + AMP + 3-[(3aS,4S,7aS)-7a-methyl-1,5-dioxo-octahydro-1H-inden-4-yl]propanoyl-CoA <-> CoA + ATP + 9,17-dioxo-1,2,3,4,10,19-hexanorandrostan-5-oate | intracellular | 6.2.1.3 | MetaCyc_GI37_104_MONOMER or MetaCyc_GI37_145_MONOMER or MetaCyc_GI37_265_MONOMER or MetaCyc_GI37_268_MONOMER or MetaCyc_GI37_808_MONOMER or MetaCyc_GI37_940_MONOMER or MetaCyc_GI37_995_MONOMER or MetaCyc_GI37_1028_MONOMER or MetaCyc_GI37_1032_MONOMER or MetaCyc_GI37_1046_MONOMER or MetaCyc_GI37_1052_MONOMER or MetaCyc_GI37_1155_MONOMER or MetaCyc_GI37_1323_MONOMER or MetaCyc_GI37_1391_MONOMER or MetaCyc_GI37_1432_MONOMER or MetaCyc_GI37_1494_MONOMER or MetaCyc_GI37_1525_MONOMER or MetaCyc_GI37_1587_MONOMER or MetaCyc_GI37_1941_MONOMER or MetaCyc_GI37_2261_MONOMER or MetaCyc_GI37_2315_MONOMER or MetaCyc_GI37_2326_MONOMER or MetaCyc_GI37_2386_MONOMER or MetaCyc_GI37_2612_MONOMER or MetaCyc_GI37_2668_MONOMER or MetaCyc_GI37_2701_MONOMER or MetaCyc_GI37_2703_MONOMER or MetaCyc_GI37_2941_MONOMER or MetaCyc_GI37_3012_MONOMER or MetaCyc_GI37_3015_MONOMER or MetaCyc_GI37_3026_MONOMER or MetaCyc_GI37_3394_MONOMER or MetaCyc_GI37_3431_MONOMER or MetaCyc_GI37_3659_MONOMER or MetaCyc_GI37_3669_MONOMER or MetaCyc_GI37_3885_MONOMER or MetaCyc_GI37_3892_MONOMER or MetaCyc_GI37_3934_MONOMER or MetaCyc_GI37_4045_MONOMER or MetaCyc_GI37_4047_MONOMER or MetaCyc_GI37_4162_MONOMER or MetaCyc_GI37_4243_MONOMER or MetaCyc_GI37_4725_MONOMER or MetaCyc_GI37_4739_MONOMER or MetaCyc_GI37_4751_MONOMER or MetaCyc_GI37_4957_MONOMER or MetaCyc_GI37_4979_MONOMER or MetaCyc_GI37_5147_MONOMER or MetaCyc_GI37_5163_MONOMER or MetaCyc_GI37_5784_MONOMER or MetaCyc_GI37_5935_MONOMER or MetaCyc_GI37_6039_MONOMER or MetaCyc_GI37_6055_MONOMER or MetaCyc_GI37_6068_MONOMER or MetaCyc_GI37_6069_MONOMER or MetaCyc_GI37_6070_MONOMER or MetaCyc_GI37_6146_MONOMER or MetaCyc_GI37_6160_MONOMER or MetaCyc_GI37_6177_MONOMER or MetaCyc_GI37_6185_MONOMER or MetaCyc_GI37_6200_MONOMER or MetaCyc_GI37_6224_MONOMER | -
MNXR64141_i | diphosphate(3-) + AMP + a 3-methyl-branched 2,3,4-saturated fatty acyl-CoA <-> CoA + ATP + a 3-methyl-branched 2,3,4-saturated fatty acid | intracellular | 6.2.1.- | MetaCyc_GI37_104_MONOMER or MetaCyc_GI37_145_MONOMER or MetaCyc_GI37_265_MONOMER or MetaCyc_GI37_268_MONOMER or MetaCyc_GI37_808_MONOMER or MetaCyc_GI37_940_MONOMER or MetaCyc_GI37_995_MONOMER or MetaCyc_GI37_1028_MONOMER or MetaCyc_GI37_1032_MONOMER or MetaCyc_GI37_1046_MONOMER or MetaCyc_GI37_1052_MONOMER or MetaCyc_GI37_1155_MONOMER or MetaCyc_GI37_1323_MONOMER or MetaCyc_GI37_1391_MONOMER or MetaCyc_GI37_1432_MONOMER or MetaCyc_GI37_1494_MONOMER or MetaCyc_GI37_1525_MONOMER or MetaCyc_GI37_1587_MONOMER or MetaCyc_GI37_1941_MONOMER or MetaCyc_GI37_2261_MONOMER or MetaCyc_GI37_2315_MONOMER or MetaCyc_GI37_2326_MONOMER or MetaCyc_GI37_2386_MONOMER or MetaCyc_GI37_2612_MONOMER or MetaCyc_GI37_2668_MONOMER or MetaCyc_GI37_2701_MONOMER or MetaCyc_GI37_2703_MONOMER or MetaCyc_GI37_2941_MONOMER or MetaCyc_GI37_3012_MONOMER or MetaCyc_GI37_3015_MONOMER or MetaCyc_GI37_3026_MONOMER or MetaCyc_GI37_3394_MONOMER or MetaCyc_GI37_3431_MONOMER or MetaCyc_GI37_3659_MONOMER or MetaCyc_GI37_3669_MONOMER or MetaCyc_GI37_3885_MONOMER or MetaCyc_GI37_3892_MONOMER or MetaCyc_GI37_3934_MONOMER or MetaCyc_GI37_4045_MONOMER or MetaCyc_GI37_4047_MONOMER or MetaCyc_GI37_4162_MONOMER or MetaCyc_GI37_4243_MONOMER or MetaCyc_GI37_4725_MONOMER or MetaCyc_GI37_4739_MONOMER or MetaCyc_GI37_4751_MONOMER or MetaCyc_GI37_4957_MONOMER or MetaCyc_GI37_4979_MONOMER or MetaCyc_GI37_5147_MONOMER or MetaCyc_GI37_5163_MONOMER or MetaCyc_GI37_5784_MONOMER or MetaCyc_GI37_5935_MONOMER or MetaCyc_GI37_6039_MONOMER or MetaCyc_GI37_6055_MONOMER or MetaCyc_GI37_6068_MONOMER or MetaCyc_GI37_6069_MONOMER or MetaCyc_GI37_6070_MONOMER or MetaCyc_GI37_6146_MONOMER or MetaCyc_GI37_6160_MONOMER or MetaCyc_GI37_6177_MONOMER or MetaCyc_GI37_6185_MONOMER or MetaCyc_GI37_6200_MONOMER or MetaCyc_GI37_6224_MONOMER | -
MNXR2015_i | diphosphate(3-) + AMP + linoleoyl-CoA(4-) <-> CoA + linoleate + ATP | intracellular | 6.2.1.3 | MetaCyc_GI37_104_MONOMER or MetaCyc_GI37_145_MONOMER or MetaCyc_GI37_265_MONOMER or MetaCyc_GI37_268_MONOMER or MetaCyc_GI37_808_MONOMER or MetaCyc_GI37_940_MONOMER or MetaCyc_GI37_995_MONOMER or MetaCyc_GI37_1028_MONOMER or MetaCyc_GI37_1032_MONOMER or MetaCyc_GI37_1046_MONOMER or MetaCyc_GI37_1052_MONOMER or MetaCyc_GI37_1155_MONOMER or MetaCyc_GI37_1323_MONOMER or MetaCyc_GI37_1391_MONOMER or MetaCyc_GI37_1432_MONOMER or MetaCyc_GI37_1494_MONOMER or MetaCyc_GI37_1525_MONOMER or MetaCyc_GI37_1587_MONOMER or MetaCyc_GI37_1941_MONOMER or MetaCyc_GI37_2261_MONOMER or MetaCyc_GI37_2315_MONOMER or MetaCyc_GI37_2326_MONOMER or MetaCyc_GI37_2386_MONOMER or MetaCyc_GI37_2612_MONOMER or MetaCyc_GI37_2668_MONOMER or MetaCyc_GI37_2701_MONOMER or MetaCyc_GI37_2703_MONOMER or MetaCyc_GI37_2941_MONOMER or MetaCyc_GI37_3012_MONOMER or MetaCyc_GI37_3015_MONOMER or MetaCyc_GI37_3026_MONOMER or MetaCyc_GI37_3394_MONOMER or MetaCyc_GI37_3431_MONOMER or MetaCyc_GI37_3659_MONOMER or MetaCyc_GI37_3669_MONOMER or MetaCyc_GI37_3885_MONOMER or MetaCyc_GI37_3892_MONOMER or MetaCyc_GI37_3934_MONOMER or MetaCyc_GI37_4045_MONOMER or MetaCyc_GI37_4047_MONOMER or MetaCyc_GI37_4162_MONOMER or MetaCyc_GI37_4243_MONOMER or MetaCyc_GI37_4725_MONOMER or MetaCyc_GI37_4739_MONOMER or MetaCyc_GI37_4751_MONOMER or MetaCyc_GI37_4957_MONOMER or MetaCyc_GI37_4979_MONOMER or MetaCyc_GI37_5147_MONOMER or MetaCyc_GI37_5163_MONOMER or MetaCyc_GI37_5784_MONOMER or MetaCyc_GI37_5935_MONOMER or MetaCyc_GI37_6039_MONOMER or MetaCyc_GI37_6055_MONOMER or MetaCyc_GI37_6068_MONOMER or MetaCyc_GI37_6069_MONOMER or MetaCyc_GI37_6070_MONOMER or MetaCyc_GI37_6146_MONOMER or MetaCyc_GI37_6160_MONOMER or MetaCyc_GI37_6177_MONOMER or MetaCyc_GI37_6185_MONOMER or MetaCyc_GI37_6200_MONOMER or MetaCyc_GI37_6224_MONOMER | -
RXN66-483 | a 2-methyl branched 2,3,4-saturated fatty acid: + CoA + ATP <-> a 2-methyl branched 2,3,4-saturated fatty acyl-CoA: + diphosphate(3-) + AMP | intracellular | - | MetaCyc_GI37_104_MONOMER or MetaCyc_GI37_145_MONOMER or MetaCyc_GI37_265_MONOMER or MetaCyc_GI37_268_MONOMER or MetaCyc_GI37_808_MONOMER or MetaCyc_GI37_940_MONOMER or MetaCyc_GI37_995_MONOMER or MetaCyc_GI37_1028_MONOMER or MetaCyc_GI37_1032_MONOMER or MetaCyc_GI37_1046_MONOMER or MetaCyc_GI37_1052_MONOMER or MetaCyc_GI37_1155_MONOMER or MetaCyc_GI37_1323_MONOMER or MetaCyc_GI37_1391_MONOMER or MetaCyc_GI37_1432_MONOMER or MetaCyc_GI37_1494_MONOMER or MetaCyc_GI37_1525_MONOMER or MetaCyc_GI37_1587_MONOMER or MetaCyc_GI37_1941_MONOMER or MetaCyc_GI37_2261_MONOMER or MetaCyc_GI37_2315_MONOMER or MetaCyc_GI37_2326_MONOMER or MetaCyc_GI37_2386_MONOMER or MetaCyc_GI37_2612_MONOMER or MetaCyc_GI37_2668_MONOMER or MetaCyc_GI37_2701_MONOMER or MetaCyc_GI37_2703_MONOMER or MetaCyc_GI37_2941_MONOMER or MetaCyc_GI37_3012_MONOMER or MetaCyc_GI37_3015_MONOMER or MetaCyc_GI37_3026_MONOMER or MetaCyc_GI37_3394_MONOMER or MetaCyc_GI37_3431_MONOMER or MetaCyc_GI37_3659_MONOMER or MetaCyc_GI37_3669_MONOMER or MetaCyc_GI37_3885_MONOMER or MetaCyc_GI37_3892_MONOMER or MetaCyc_GI37_3934_MONOMER or MetaCyc_GI37_4045_MONOMER or MetaCyc_GI37_4047_MONOMER or MetaCyc_GI37_4162_MONOMER or MetaCyc_GI37_4243_MONOMER or MetaCyc_GI37_4725_MONOMER or MetaCyc_GI37_4739_MONOMER or MetaCyc_GI37_4751_MONOMER or MetaCyc_GI37_4957_MONOMER or MetaCyc_GI37_4979_MONOMER or MetaCyc_GI37_5147_MONOMER or MetaCyc_GI37_5163_MONOMER or MetaCyc_GI37_5784_MONOMER or MetaCyc_GI37_5935_MONOMER or MetaCyc_GI37_6039_MONOMER or MetaCyc_GI37_6055_MONOMER or MetaCyc_GI37_6068_MONOMER or MetaCyc_GI37_6069_MONOMER or MetaCyc_GI37_6070_MONOMER or MetaCyc_GI37_6146_MONOMER or MetaCyc_GI37_6160_MONOMER or MetaCyc_GI37_6177_MONOMER or MetaCyc_GI37_6185_MONOMER or MetaCyc_GI37_6200_MONOMER or MetaCyc_GI37_6224_MONOMER | -
MNXR2041_i | diphosphate(3-) + AMP + octanoyl-CoA(4-) <-> CoA + ATP + octanoate | intracellular | 6.2.1.2, 6.2.1.3 | MetaCyc_GI37_104_MONOMER or MetaCyc_GI37_145_MONOMER or MetaCyc_GI37_265_MONOMER or MetaCyc_GI37_268_MONOMER or MetaCyc_GI37_808_MONOMER or MetaCyc_GI37_940_MONOMER or MetaCyc_GI37_995_MONOMER or MetaCyc_GI37_1028_MONOMER or MetaCyc_GI37_1032_MONOMER or MetaCyc_GI37_1046_MONOMER or MetaCyc_GI37_1052_MONOMER or MetaCyc_GI37_1155_MONOMER or MetaCyc_GI37_1323_MONOMER or MetaCyc_GI37_1391_MONOMER or MetaCyc_GI37_1432_MONOMER or MetaCyc_GI37_1494_MONOMER or MetaCyc_GI37_1525_MONOMER or MetaCyc_GI37_1587_MONOMER or MetaCyc_GI37_1941_MONOMER or MetaCyc_GI37_2261_MONOMER or MetaCyc_GI37_2315_MONOMER or MetaCyc_GI37_2326_MONOMER or MetaCyc_GI37_2386_MONOMER or MetaCyc_GI37_2612_MONOMER or MetaCyc_GI37_2668_MONOMER or MetaCyc_GI37_2701_MONOMER or MetaCyc_GI37_2703_MONOMER or MetaCyc_GI37_2941_MONOMER or MetaCyc_GI37_3012_MONOMER or MetaCyc_GI37_3015_MONOMER or MetaCyc_GI37_3026_MONOMER or MetaCyc_GI37_3394_MONOMER or MetaCyc_GI37_3431_MONOMER or MetaCyc_GI37_3659_MONOMER or MetaCyc_GI37_3669_MONOMER or MetaCyc_GI37_3885_MONOMER or MetaCyc_GI37_3892_MONOMER or MetaCyc_GI37_3934_MONOMER or MetaCyc_GI37_4045_MONOMER or MetaCyc_GI37_4047_MONOMER or MetaCyc_GI37_4162_MONOMER or MetaCyc_GI37_4243_MONOMER or MetaCyc_GI37_4725_MONOMER or MetaCyc_GI37_4739_MONOMER or MetaCyc_GI37_4751_MONOMER or MetaCyc_GI37_4957_MONOMER or MetaCyc_GI37_4979_MONOMER or MetaCyc_GI37_5147_MONOMER or MetaCyc_GI37_5163_MONOMER or MetaCyc_GI37_5784_MONOMER or MetaCyc_GI37_5935_MONOMER or MetaCyc_GI37_6039_MONOMER or MetaCyc_GI37_6055_MONOMER or MetaCyc_GI37_6068_MONOMER or MetaCyc_GI37_6069_MONOMER or MetaCyc_GI37_6070_MONOMER or MetaCyc_GI37_6146_MONOMER or MetaCyc_GI37_6160_MONOMER or MetaCyc_GI37_6177_MONOMER or MetaCyc_GI37_6185_MONOMER or MetaCyc_GI37_6200_MONOMER or MetaCyc_GI37_6224_MONOMER | -
MNXR63860_i | H(+) + MoO2-molybdopterin cofactor + GTP <-> diphosphate(3-) + Mo(VI)-molybdopterin guanine dinucleotide | intracellular | 2.7.7.77 | MetaCyc_GI37_4192_MONOMER | -
MNXR64146_i | diphosphate(3-) + AMP + a (R)-2-hydroxy straight chain 2,3,4-saturated fatty acyl CoA <-> CoA + ATP + a (R)-2-hydroxy straight chain 2,3,4-saturated fatty acid | intracellular | 6.2.1.- | - | -
MNXR24017_i | diphosphate(3-) + a carboxy-adenylated-[ThiS sulfur-carrier protein] <-> a ThiS sulfur-carrier protein + ATP | intracellular | 2.7.7.73 | - | -
MNXR24802_i | 2-iminoacetate + 1-deoxy-D-xylulose 5-phosphate(2-) + a thiocarboxy-adenylated-[ThiS-Protein] <-> a ThiS sulfur-carrier protein + 2 H2O + (R,Z)- 2-(2-carboxy-4-methylthiazol-5(2H)-ylidene)ethyl phosphate | intracellular | 2.8.1.10 | - | -
MNXR24870_i | diphosphate(3-) + a uridylylated PII protein <-> a PII protein + UTP (3-) | intracellular | 2.7.7.59 | MetaCyc_GI37_5852_MONOMER | -
MNXR24364_i | H2O + an oxidized flavodoxin + dUTP(3-) <-> UTP (3-) + a reduced flavodoxin | intracellular | - | - | -
MNXR24363_i | H2O + dCTP(3-) + an oxidized flavodoxin <-> a reduced flavodoxin + CTP(3-) | intracellular | - | - | -
MNXR24365_i | H2O + dATP + an oxidized flavodoxin <-> ATP + a reduced flavodoxin | intracellular | - | - | -
MNXR24366_i | H2O + dGTP(3-) + an oxidized flavodoxin <-> a reduced flavodoxin + GTP | intracellular | - | - | -
MNXR63196_i | 2 H(+) + diphosphate(3-) + AMP + a [tRNAIle2]-2-lysidine34 <-> a [tRNAIle2]-cytidine34 + ATP + L-lysinium(1+) | intracellular | 6.3.4.19 | MetaCyc_GI37_2183_MONOMER | -
MNXR4373_i: diphosphate phosphohydrolase | H(+) + 2 phosphate <-> diphosphate(3-) + H2O | intracellular | 3.6.1.1 | MetaCyc_GI37_2177_MONOMER | -
MNXR14612_i | diphosphate(3-) + RNA <-> RNA + ribonucleoside triphosphate | intracellular | 2.7.7.48, 2.7.7.6 | MetaCyc_GI37_625_MONOMER or MetaCyc_GI37_743_MONOMER | -